# Cardiolipin Biosynthesis CL(22:6(4Z,7Z,10Z,13Z,16Z,19Z)/18:1(11Z)/22:6(4Z,7Z,10Z,13Z,16Z,19Z)/18:1(9Z)) (SMP0030185, PW031063)

Organism: Homo sapiens
Category: Metabolic

## Summary
Cardiolipin (CL) is an important component of the inner mitochondrial membrane where it constitutes about 20% of the total lipid composition. It is essential for the optimal function of numerous enzymes that are involved in mitochondrial energy metabolism. (Wikipedia) Cardiolipin biosynthesis occurs mainly in the mitochondria, but there also exists an alternative synthesis route for CDP-diacylglycerol that takes place in the endoplasmic reticulum. This second route may supplement this pathway. All membrane-localized enzymes are coloured dark green in the image. First, dihydroxyacetone phosphate (or glycerone phosphate) from glycolysis is used by the cytosolic enzyme glycerol-3-phosphate dehydrogenase [NAD(+)] to synthesize sn-glycerol 3-phosphate. Second, the mitochondrial outer membrane enzyme glycerol-3-phosphate acyltransferase esterifies an acyl-group to the sn-1 position of sn-glycerol 3-phosphate to form 1-acyl-sn-glycerol 3-phosphate (lysophosphatidic acid or LPA). Third, the enzyme 1-acyl-sn-glycerol-3-phosphate acyltransferase converts LPA into phosphatidic acid (PA or 1,2-diacyl-sn-glycerol 3-phosphate) by esterifying an acyl-group to the sn-2 position of the glycerol backbone. PA is then transferred to the inner mitochondrial membrane to continue cardiolipin synthesis. Fourth, magnesium-dependent phosphatidate cytidylyltransferase catalyzes the conversion of PA into CDP-diacylglycerol. Fifth, CDP-diacylglycerol--glycerol-3-phosphate 3-phosphatidyltransferase synthesizes phosphatidylglycerophosphate (PGP). Sixth, phosphatidylglycerophosphatase and protein-tyrosine phosphatase dephosphorylates PGP to form phosphatidylglycerol (PG). Last, cardiolipin synthase catalyzes the synthesis of cardiolipin by transferring a phosphatidyl group from a second CDP-diacylglycerol to PG. It requires a divalent metal cation cofactor.

## Reactions
1. NADH + Dihydroxyacetone phosphate + Hydrogen Ion => NAD + Glycerol 3-phosphate; catalysed by Glycerol-3-phosphate dehydrogenase [NAD(+)], cytoplasmic (GPD1)
2. Docosahexaenoyl-CoA + Glycerol 3-phosphate => Coenzyme A + LPA(22:6(4Z,7Z,10Z,13Z,16Z,19Z)/0:0); catalysed by Glycerol-3-phosphate acyltransferase 1, mitochondrial (GPAM)
3. LPA(22:6(4Z,7Z,10Z,13Z,16Z,19Z)/0:0) + cis-Vaccenoyl-CoA => Coenzyme A + PA(22:6(4Z,7Z,10Z,13Z,16Z,19Z)/18:1(11Z)); catalysed by 1-acyl-sn-glycerol-3-phosphate acyltransferase epsilon (AGPAT5)
4. Cytidine triphosphate + PA(22:6(4Z,7Z,10Z,13Z,16Z,19Z)/18:1(11Z)) => CDP-DG(22:6(4Z,7Z,10Z,13Z,16Z,19Z)/18:1(11Z)) + Pyrophosphate; catalysed by Phosphatidate cytidylyltransferase 2 (CDS2); EC 2.7.7.41
5. CDP-DG(22:6(4Z,7Z,10Z,13Z,16Z,19Z)/18:1(11Z)) + Glycerol 3-phosphate => PGP(22:6(4Z,7Z,10Z,13Z,16Z,19Z)/18:1(11Z)) + Cytidine monophosphate; catalysed by CDP-diacylglycerol--glycerol-3-phosphate 3-phosphatidyltransferase, mitochondrial (PGS1); EC 2.7.8.5
6. PGP(22:6(4Z,7Z,10Z,13Z,16Z,19Z)/18:1(11Z)) + Water => PG(22:6(4Z,7Z,10Z,13Z,16Z,19Z)/18:1(11Z)) + Phosphate; catalysed by Phosphatidylglycerophosphatase and protein-tyrosine phosphatase 1 (PTPMT1)
7. CDP-DG(22:6(4Z,7Z,10Z,13Z,16Z,19Z)/18:1(9Z)) + PG(22:6(4Z,7Z,10Z,13Z,16Z,19Z)/18:1(11Z)) => Cytidine monophosphate + CL(22:6(4Z,7Z,10Z,13Z,16Z,19Z)/18:1(11Z)/22:6(4Z,7Z,10Z,13Z,16Z,19Z)/18:1(9Z)); catalysed by Cardiolipin synthase (CRLS1)

## Linked pathways
Glycolysis via Dihydroxyacetone phosphate

## Proteins
Phosphatidate cytidylyltransferase 2 (CDS2, O95674); Cardiolipin synthase (CRLS1, Q9UJA2); CDP-diacylglycerol--glycerol-3-phosphate 3-phosphatidyltransferase, mitochondrial (PGS1, Q32NB8); Glycerol-3-phosphate acyltransferase 1, mitochondrial (GPAM, Q9HCL2); Glycerol-3-phosphate dehydrogenase [NAD(+)], cytoplasmic (GPD1, P21695); Phosphatidylglycerophosphatase and protein-tyrosine phosphatase 1 (PTPMT1, Q8WUK0); 1-acyl-sn-glycerol-3-phosphate acyltransferase epsilon (AGPAT5, Q9NUQ2)

## Metabolites
CDP-DG(22:6(4Z,7Z,10Z,13Z,16Z,19Z)/18:1(11Z)); CDP-DG(22:6(4Z,7Z,10Z,13Z,16Z,19Z)/18:1(9Z)); CL(22:6(4Z,7Z,10Z,13Z,16Z,19Z)/18:1(11Z)/22:6(4Z,7Z,10Z,13Z,16Z,19Z)/18:1(9Z)); Coenzyme A; Cytidine monophosphate; Cytidine triphosphate; Dihydroxyacetone phosphate; Docosahexaenoyl-CoA; Glycerol 3-phosphate; Hydrogen Ion; LPA(22:6(4Z,7Z,10Z,13Z,16Z,19Z)/0:0); NAD; NADH; PA(22:6(4Z,7Z,10Z,13Z,16Z,19Z)/18:1(11Z)); PG(22:6(4Z,7Z,10Z,13Z,16Z,19Z)/18:1(11Z)); PGP(22:6(4Z,7Z,10Z,13Z,16Z,19Z)/18:1(11Z)); Phosphate; Pyrophosphate; Water; cis-Vaccenoyl-CoA

## References
PMID 16678169, PMID 21173190, PMID 22409430, PMID 18238778, PMID 16460752, PMID 24549054, PMID 7772607, PMID 14702039, PMID 17974005